MD2 (SystemsBioinformatics/pub-data): Aromatic Compound degradation
Organism: Pseudomonas putida KT2440
3 reactions and 4 genes.

- 3-Hydroxypimelyl-CoA + NAD+ <-> 3-Oxopimeloyl-CoA + H+ + NADH in the cytosol. 3-hydroxypimeloyl-CoA dehydrogenase (EC 1.1.1.259, 1.1.1.35), encoded by PP_3755.
- 4 hydroxybenoyl CoA + Ferredoxin (reduced form 4:2) + 6 H+ -> Benzoyl-CoA + Ferredoxin (oxidized form 4:2) + H2O in the cytosol. 4-hydroxybenzoylCoA reducatse, encoded by PP_3308 and PP_3309.
- Phenol [periplasm] <-> Phenol [extracellular space]. Phenol transport via diffusion (extra-organism to periplasm), encoded by PP_1956.

Genes: PP_3755, PP_3308, PP_3309, PP_1956